Model Exported from COBRA Toolbox (emilpaulitz/PCM): MetaCyc:adenosine ribonucleotides de novo biosynthesis
Organism: an organism or community that the file does not name
3 reactions and 5 genes.

1. IMP_L-Aspartate ligase (IMPAL_h), EC 6.3.4.4
   Guanosine triphosphate + Aspartate + Inosine 5-Monophosphate -> Orthophosphate + Guanosine diphosphate + 2 H+, proton + adenylo-succinate  (chloroplast)
   Genes: lcl_NC_033801.1_prot_XP_020242761.1_1319 or lcl_NC_033802.1_prot_XP_020246021.1_1845
   KEGG R01135

2. N6-(1,2-dicarboxyethyl)AMP AMP-lyase (fumarate-forming) (R01083), EC 4.3.2.2
   adenylo-succinate -> Adenosine 5-monophosphate + Fumarate  (chloroplast)
   Genes: LOC109826187

3. ATP:AMP phosphotransferase (R00127), EC 2.7.4.3
   Adenosine 5-triphosphate + Adenosine 5-monophosphate <-> 2 Adenosine 5-diphosphate  (chloroplast)
   Genes: LOC109825736 or LOC109836682

Genes: LOC109825736, LOC109836682, LOC109826187, lcl_NC_033801.1_prot_XP_020242761.1_1319, lcl_NC_033802.1_prot_XP_020246021.1_1845